nvulgaris (SophiaSantos/DesignOptimizationMicrobialCommunities), a genome-scale metabolic model of an organism or community that the file does not name: subsystems with one or two reactions
The model file names no subsystems; reactions are grouped by the subsystem or pathway that their identifiers have in BiGG, VMH, KEGG or MetaCyc, so a group may be only a fragment of its pathway.

Lysine degradation
1. 2-Oxoadipate+EnzymeN6-(lipoyl)lysine<=>[Dihydrolipoyllysine-residuesuccinyltransferase]S-glutaryldihydrolipoyllysine+CO2
   C15972_Enzyme N6-(lipoyl)lysine_C8H14NOS2R + 2oxoadp 2-Oxoadipate <=> S_gtrdhdlp_[Dihydrolipoyllysine-residue succinyltransferase] S-glutaryldihydrolipoyllysine_C13H22NO4S2R + co2 CO2  (CYTOPLASMIC)
2. Glutaryl-CoA+EnzymeN6-(dihydrolipoyl)lysine<=>CoA+[Dihydrolipoyllysine-residuesuccinyltransferase]S-glutaryldihydrolipoyllysine
   glutcoa Glutaryl-CoA + C15973_Enzyme N6-(dihydrolipoyl)lysine_C8H16NOS2R <=> S_gtrdhdlp_[Dihydrolipoyllysine-residue succinyltransferase] S-glutaryldihydrolipoyllysine_C13H22NO4S2R + coa CoA  (CYTOPLASMIC)

adenosylcobalamin biosynthesis II (aerobic)
1. S-Adenosyl-L-methionine+UroporphyrinogenIII<=>S-Adenosyl-L-homocysteine+Precorrin1
   amet S-Adenosyl-L-methionine + uppg3_Uroporphyrinogen III_C40H44N4O16 <=> C15527_Precorrin 1_C41H46N4O16 + ahcys S-Adenosyl-L-homocysteine  (CYTOPLASMIC)
2. S-Adenosyl-L-methionine+Precorrin1<=>S-Adenosyl-L-homocysteine+Precorrin2
   C15527_Precorrin 1_C41H46N4O16 + amet S-Adenosyl-L-methionine <=> ahcys S-Adenosyl-L-homocysteine + dscl_Precorrin 2_C42H48N4O16  (CYTOPLASMIC)

trehalose biosynthesis I
1. UDP-D-glucose+D-Glucose6-phosphate<=>UDP+Trehalose6-phosphate
   G10608 UDP-D-glucose + g6p_D-Glucose 6-phosphate_C6H13O9P <=> udp UDP + G09795_Trehalose 6-phosphate_C12H23O14P  (CYTOPLASMIC)
2. UDP-glucose+D-Glucose6-phosphate<=>UDP+alpha,alpha'-Trehalose6-phosphate
   g6p_D-Glucose 6-phosphate_C6H13O9P + udpg UDP-glucose <=> tre6p_alpha,alpha-Trehalose 6-phosphate_C12H23O14P + udp UDP  (CYTOPLASMIC)

pyruvate fermentation to acetate and lactate I
1. Pyruvate+CoA+NAD+=>Acetyl-CoA+CO2+NADH+H+
   coa CoA + nad NAD+ + pyr Pyruvate => co2 CO2 + nadh NADH + accoa Acetyl-CoA + h H+  (CYTOPLASMIC)

fatty acid elongation -- saturated
1. (3R)-3-Hydroxyacyl-[acyl-carrierprotein]<=>trans-2,3-Dehydroacyl-[acyl-carrierprotein]+H2O
   3haACP_(3R)-3-Hydroxyacyl-[acyl-carrier protein]_C3H4O2SR2 <=> C00693_trans-2,3-Dehydroacyl-[acyl-carrier protein]_C3H2OSR2 + H2O  (CYTOPLASMIC)
2. (3R)-3-Hydroxyacyl-[acyl-carrierprotein]+NADP+<=>3-Oxoacyl-[acyl-carrierprotein]+NADPH+H+
   nadp NADP+ + 3haACP_(3R)-3-Hydroxyacyl-[acyl-carrier protein]_C3H4O2SR2 <=> nadph NADPH + C00685_3-Oxoacyl-[acyl-carrier protein]_C3H2O2SR2 + h H+  (CYTOPLASMIC)

Ascorbate and aldarate metabolism
1. 2Monodehydroascorbate<=>Dehydroascorbate+Ascorbate
   2 C01041 Monodehydroascorbate <=> ascb L Ascorbate + dhdascb Dehydroascorbate  (CYTOPLASMIC)
2. NAD++2Ascorbate<=>NADH+2Monodehydroascorbate+H+
   2 ascb L Ascorbate + nad NAD+ <=> nadh NADH + 2 C01041 Monodehydroascorbate + h H+  (CYTOPLASMIC)

sedoheptulose bisphosphate bypass
1. ATP+Sedoheptulose7-phosphate=>ADP+Sedoheptulose1,7-bisphosphate
   s7p_Sedoheptulose 7-phosphate_C7H15O10P + atp ATP => adp ADP + s17bp_Sedoheptulose 1,7-bisphosphate_C7H16O13P2  (CYTOPLASMIC)

Streptomycin biosynthesis
1. ATP+D-Glucose=>ADP+D-Glucose6-phosphate
   glc D D-Glucose + atp ATP => adp ADP + g6p_D-Glucose 6-phosphate_C6H13O9P  (CYTOPLASMIC)

(aminomethyl)phosphonate degradation
1. Diphosphate+H2O=>2Orthophosphate
   ppi Diphosphate + H2O => 2 pi Orthophosphate  (CYTOPLASMIC)

alliin metabolism
1. Dehydroalanine+H2O<=>Pyruvate+Ammonia
   2amac Dehydroalanine + H2O <=> nh4 Ammonia + pyr Pyruvate  (CYTOPLASMIC)

superpathway of chorismate metabolism
1. GTP+H2O=>7,8-Dihydroneopterin3'-triphosphate+Formate
   gtp GTP + H2O => ahdt_7,8-Dihydroneopterin 3-triphosphate_C9H16N5O13P3 + for Formate  (CYTOPLASMIC)

superpathway of branched chain amino acid biosynthesis
1. (R)-2,3-Dihydroxy-3-methylbutanoate+NADP+<=>(S)-2-Acetolactate+NADPH+H+
   nadp NADP+ + 23dhmb (R)-2,3-Dihydroxy-3-methylbutanoate <=> nadph NADPH + alac S (S)-2-Acetolactate + h H+  (CYTOPLASMIC)

beta-Alanine metabolism
1. L-Aspartate=>beta-Alanine+CO2
   asp L L-Aspartate => ala B beta-Alanine + co2 CO2  (CYTOPLASMIC)
2. ATP+(R)-Pantoate+beta-Alanine<=>AMP+Diphosphate+Pantothenate
   ala B beta-Alanine + pant R (R)-Pantoate + atp ATP <=> ppi Diphosphate + pnto R Pantothenate + amp AMP  (CYTOPLASMIC)

starch degradation III
1. Amylose+Orthophosphate=>D-Glucose1-phosphate
   C00718 Amylose (C6H10O5)n + pi Orthophosphate => g1p_D-Glucose 1-phosphate_C6H13O9P  (CYTOPLASMIC)

Propanoate metabolism
1. ATP+Propanoate<=>Diphosphate+Propionyladenylate
   C00163 Propanoate + atp ATP <=> ppi Diphosphate + C05983 Propionyladenylate  (CYTOPLASMIC)
2. Propionyladenylate+CoA<=>AMP+Propanoyl-CoA
   coa CoA + C05983 Propionyladenylate <=> ppcoa Propanoyl-CoA + amp AMP  (CYTOPLASMIC)

pentose phosphate pathway (oxidative branch) I
1. D-Glucose6-phosphate+NADP+<=>D-Glucono-1,5-lactone6-phosphate+NADPH+H+
   nadp NADP+ + g6p_D-Glucose 6-phosphate_C6H13O9P <=> 6pgl_D-Glucono-1,5-lactone 6-phosphate_C6H11O9P + nadph NADPH + h H+  (CYTOPLASMIC)

superpathway of cytosolic glycolysis (plants), pyruvate dehydrogenase and TCA cycle
1. 2-Oxoglutarate+CoA+NAD+=>Succinyl-CoA+CO2+NADH+H+
   coa CoA + nad NAD+ + akg 2-Oxoglutarate => succoa Succinyl-CoA + co2 CO2 + nadh NADH + h H+  (CYTOPLASMIC)

beta-alanine biosynthesis II
1. ATP+Propanoate+CoA<=>AMP+Diphosphate+Propanoyl-CoA
   coa CoA + C00163 Propanoate + atp ATP <=> ppcoa Propanoyl-CoA + ppi Diphosphate + amp AMP  (CYTOPLASMIC)

Pentose and glucuronate interconversions
1. UTP+D-Glucose1-phosphate<=>Diphosphate+UDP-glucose
   g1p_D-Glucose 1-phosphate_C6H13O9P + utp UTP <=> ppi Diphosphate + udpg UDP-glucose  (CYTOPLASMIC)

Tryptophan metabolism
1. 2-Oxoadipate+CoA+NAD+<=>Glutaryl-CoA+CO2+NADH+H+
   coa CoA + 2oxoadp 2-Oxoadipate + nad NAD+ <=> glutcoa Glutaryl-CoA + co2 CO2 + nadh NADH + h H+  (CYTOPLASMIC)

superpathway of (Kdo)2-lipid A biosynthesis
1. D-Arabinose5-phosphate<=>D-Ribulose5-phosphate
   ara5p_D-Arabinose 5-phosphate_C5H11O8P <=> ru5p__D_D-Ribulose 5-phosphate_C5H11O8P  (CYTOPLASMIC)

Ubiquinone and other terpenoid-quinone biosynthesis
1. L-Tyrosine+2-Oxoglutarate<=>3-(4-Hydroxyphenyl)pyruvate+L-Glutamate
   akg 2-Oxoglutarate + tyr L L-Tyrosine <=> 34hpp 3-(4-Hydroxyphenyl)pyruvate + glu L L-Glutamate  (CYTOPLASMIC)

Taurine and hypotaurine metabolism
1. ADP+Acetylphosphate=>ATP+Acetate
   ac Acetate + atp ATP => adp ADP + actp_Acetyl phosphate_C2H5O5P  (CYTOPLASMIC)

UREA CYCLE
1. 2ATP+HCO3-+Ammonia+H+=>2ADP+Orthophosphate+Carbamoylphosphate
   nh4 Ammonia + 2 atp ATP + hco3 HCO3- + h H+ => 2 adp ADP + pi Orthophosphate + cbp_Carbamoyl phosphate_CH4NO5P  (CYTOPLASMIC)

Phenylalanine metabolism
1. L-Phenylalanine+2-Oxoglutarate<=>Phenylpyruvate+L-Glutamate
   phe L L-Phenylalanine + akg 2-Oxoglutarate <=> phpyr Phenylpyruvate + glu L L-Glutamate  (CYTOPLASMIC)